1006543.3 (emmamglass/PATHGENN): Methane metabolism
Organism: Staphylococcus aureus subsp. aureus T0131
10 reactions and 10 genes.
The model file names no subsystems; reactions are grouped by the subsystem or pathway that their identifiers have in BiGG, VMH, KEGG or MetaCyc, so a group may be only a fragment of its pathway.
Gene identifiers with a prefix, such as gah:GAH_01669, appear to be sequence matches in KEGG and can belong to other species.

reaction | equation | compartment | EC | gene rule | PMID
rxn01160_c: Methylamine:L-glutamate N-methyltransferase | Methanamine + L-Glutamate <-> N-Methyl-L-glutamate + NH3 | cytosol | 2.1.1.21 | gah:GAH_01669 | -
rxn03644_c: D-Arabino-Hex-3-Ulose-6-Phosphate Isomerase | D-arabino-6-Phospho-hex-3-ulose <-> D-fructose-6-phosphate | cytosol | 5.3.1.27 | sau:SA0529 | -
rxn34257_c: Phosphofructokinase | D-fructose-6-phosphate + ATP <-> D-fructose-1,6-bisphosphate + ADP + H+ | cytosol | 2.7.1.11 | sah:SaurJH1_1789 | -
rxn31335_c: Fructose-Bisphosphate Aldolase, Putative | Glycerone-phosphate + Glyceraldehyde3-phosphate <-> D-fructose-1,6-bisphosphate | cytosol | 4.1.2.13 | sar:SAR2684 or sau:SA1927 | -
rxn31218_c: Fructose-1,6-Bisphosphatase, Putative / D-Fructose-1,6-Bisphosphate 1-Phosphohydrolase, Putative / Fbpase, Putative | H2O + D-fructose-1,6-bisphosphate <-> Phosphate + D-fructose-6-phosphate | cytosol | 3.1.3.11 | sac:SACOL2527 | -
rxn16235_c: (2S)-Lactyl-2-Diphospho-5'-Guanosine:7,8-Didemethyl-8-Hydroxy-5-Deazariboflavin Lactylphosphotransferase | 7,8-didemethyl-8-hydroxy-5-deazariboflavin + lactyl-(2)-diphospho-(5')-guanosine -> 10-[(2S,3S,4R)-5-{[(1S)-1-carboxylatoethyl phosphonato]oxy}-2,3,4-trihydroxypentyl]-8-hydroxy- 2,4-dioxo-2H,3H,4H,10H-pyrimido[4,5-b]quinolin-3-ide + H+ + GMP | cytosol | 2.7.8.28 | msi:Msm_0974 | -
rxn16236_c: L-glutamate:coenzyme F420-0 ligase (GDP-forming) | 10-[(2S,3S,4R)-5-{[(1S)-1-carboxylatoethyl phosphonato]oxy}-2,3,4-trihydroxypentyl]-8-hydroxy- 2,4-dioxo-2H,3H,4H,10H-pyrimido[4,5-b]quinolin-3-ide + L-Glutamate + GTP -> Coenzyme F420-1 + Phosphate + GDP + H+ | cytosol | 6.3.2.31 | sauo:BV401_19200 | -
rxn16237_c: L-glutamate:coenzyme F420-1 ligase (GDP-forming) | Coenzyme F420-1 + L-Glutamate + GTP -> Coenzyme F420 + Phosphate + GDP + H+ | cytosol | 6.3.2.34 | sauo:BV401_19200 | -
rxn15964_c: 5,10-methylenetetrahydromethanopterin:glycine hydroxymethyltransferase | H4MPT + L-Serine <-> 5,10-Methylenetetrahydromethanopterin + H2O + Glycine | cytosol | 2.1.2.-, 2.1.2.1 | sau:SA1915 | -
rxn38706_c: S-FORMYLGLUTATHIONE-HYDROLASE-RXN | S-Formylglutathione + H2O <-> GSH + Formate + H+ | cytosol | 3.1.2.12 | elo:EC042_0392 | -

Genes: sah:SaurJH1_1789, gah:GAH_01669, sau:SA0529, sar:SAR2684, sau:SA1927, sac:SACOL2527, sauo:BV401_19200, msi:Msm_0974, sau:SA1915, elo:EC042_0392